Path2Models BMID000000142089: Pyruvate metabolism
Organism: Xylella fastidiosa (strain GB514)
24 reactions and 27 genes.
The model assigns no subsystems; reactions are grouped by the KEGG pathway of their KEGG reaction, so a group may be only a fragment of its pathway. Arrows are two-way because the pipeline did not curate directions.

reaction | equation | compartment | EC | gene rule | PMID
(R)-S-Lactoylglutathione methylglyoxal-lyase (isomerizing) | methylglyoxal + glutathione <=> (R)-S-lactoylglutathionate(1-) | intracellular | 4.4.1.5 | XFLM_08695 | -
(R)-S-Lactoylglutathione hydrolase | H(+) + (R)-lactate + glutathione <=> (R)-S-lactoylglutathionate(1-) + H2O | intracellular | 3.1.2.6 | XFLM_00120 | -
ATP:acetate adenylyltransferase | H(+) + acetate + ATP <=> diphosphate(3-) + acetyl AMP | intracellular | 6.2.1.1 | XFLM_00570 | -
acetyl adenylate:CoA acetyltransferase | H(+) + AMP + acetyl-CoA(4-) <=> CoA + acetyl AMP | intracellular | 6.2.1.1 | XFLM_00570 | -
Acetyl-CoA:carbon-dioxide ligase (ADP-forming) | H(+) + malonyl-CoA(5-) + ADP + phosphate <=> acetyl-CoA(4-) + ATP + bicarbonate | intracellular | 6.4.1.2 | XFLM_05420 or XFLM_05425 or XFLM_06115 or XFLM_09015 | -
acetyl-CoA:enzyme N6-(dihydrolipoyl)lysine S-acetyltransferase | dihydrolipoylprotein + acetyl-CoA(4-) <=> CoA + [Dihydrolipoyllysine-residue acetyltransferase] S-acetyldihydrolipoyllysine | intracellular | 2.3.1.12 | XFLM_03465 or XFLM_01725 | -
R03270 | H(+) + [Dihydrolipoyllysine-residue acetyltransferase] S-acetyldihydrolipoyllysine + Thiamine diphosphate <=> 2-Hydroxyethyl-ThPP + Enzyme N6-(lipoyl)lysine | intracellular | 1.2.4.1 | XFLM_01725 or XFLM_03465 | -
pyruvate:thiamin diphosphate acetaldehydetransferase (decarboxylating) | H(+) + H(+) + pyruvate + Thiamine diphosphate <=> CO(2) + 2-Hydroxyethyl-ThPP | intracellular | 1.2.4.1, 2.2.1.6, 4.1.1.1 | XFLM_01725 or XFLM_10970 or XFLM_10975 or XFLM_03465 | -
(S)-Malate:NADP+ oxidoreductase(oxaloacetate-decarboxylating) | CO(2) + pyruvate + NADPH <=> NADP(+) + (S)-malate | intracellular | 1.1.1.38, 1.1.1.39, 1.1.1.40, 4.1.1.3 | XFLM_06725 | -
(S)-malate hydro-lyase (fumarate-forming) | H2O + fumarate(2-) <=> (S)-malate | intracellular | 4.2.1.2 | XFLM_09435 or XFLM_10325 | -
(S)-malate:NAD+ oxidoreductase | H(+) + NADH(2-) + oxaloacetate <=> NAD(+) + (S)-malate | intracellular | 1.1.1.299, 1.1.1.37, 1.1.1.38 | XFLM_07870 | -
(S)-Malate:(acceptor) oxidoreductase | H(+) + FAD + (S)-malate <=> H(+) + FADH2 + oxaloacetate | intracellular | 1.1.5.4, 1.1.99.16 | XFLM_03125 | -
(S)-malate:NADP+ oxidoreductase | H(+) + oxaloacetate + NADPH <=> NADP(+) + (S)-malate | intracellular | 1.1.1.299, 1.1.1.82 | XFLM_07870 | -
(S)-malate:NAD+ oxidoreductase (decarboxylating) | NAD(+) + (S)-malate <=> NADH(2-) + CO(2) + pyruvate | intracellular | 1.1.1.38, 1.1.1.39, 1.1.1.40, 4.1.1.3 | XFLM_06725 | -
pyruvate:ferredoxin 2-oxidoreductase (CoA-acetylating) | H(+) + CO(2) + reduced ferredoxin + acetyl-CoA(4-) <=> CoA + oxidized ferredoxin + pyruvate | intracellular | 1.2.7.-, 1.2.7.1 | XFLM_01725 or XFLM_03465 | -
ATP:pyruvate 2-O-phosphotransferase | pyruvate + ATP <=> H(+) + ADP + phosphoenolpyruvate | intracellular | 2.7.1.40 | XFLM_03685 or XFLM_02395 or XFLM_08075 | -
ATP:pyruvate,water phosphotransferase | H2O + pyruvate + ATP <=> 2 H(+) + AMP + phosphoenolpyruvate + phosphate | intracellular | 2.7.9.2 | XFLM_08075 or XFLM_03685 | -
NTP:pyruvate O2-phosphotransferase | pyruvate + ribonucleoside triphosphate <=> ribonucleoside diphosphate + phosphoenolpyruvate | intracellular | 2.7.1.40 | XFLM_03685 or XFLM_08075 | -
(R)-Lactate:NAD+ oxidoreductase | H(+) + NADH(2-) + pyruvate <=> (R)-lactate + NAD(+) | intracellular | 1.1.1.28 | XFLM_02830 | -
enzyme N6-(dihydrolipoyl)lysine:NAD+ oxidoreductase | H(+) + NADH(2-) + Enzyme N6-(lipoyl)lysine <=> dihydrolipoylprotein + NAD(+) | intracellular | 1.8.1.4 | XFLM_09415 or XFLM_09420 or XFLM_01725 or XFLM_03465 | -
Acetyl-CoA:formate C-acetyltransferase | CoA + pyruvate <=> acetyl-CoA(4-) + formate | intracellular | 1.97.1.4, 2.3.1.54 | XFLM_01725 or XFLM_03465 | -
acetyl-CoA:3-methyl-2-oxobutanoate C-acetyltransferase (thioester-hydrolysing, carboxymethyl-forming) | H2O + acetyl-CoA(4-) + 3-methyl-2-oxobutanoate <=> H(+) + CoA + (2S)-2-isopropylmalate(2-) | intracellular | 2.3.3.13, 4.1.3.12 | XFLM_10985 | -
Acetate:CoA ligase (ADP-forming) | CoA + acetate + ATP <=> acetyl-CoA(4-) + ADP + phosphate | intracellular | 6.2.1.13 | XFLM_00570 | -
Succinate:ubiquinone oxidoreductase | succinate(2-) + Ubiquinone <=> Ubiquinol + fumarate(2-) | intracellular | 1.3.5.1 | XFLM_07125 or XFLM_07130 or XFLM_07135 or XFLM_07140 | -